Nitrogen metabolism in Escherichia coli MS 196 1
Subsystem of AGORA2 Escherichia coli MS 196 1, a genome-scale metabolic model of Escherichia coli MS 196 1, version 2.01. It holds 7 reactions and 6 genes.

1. carbamate hydro-lyase (CBMTHL), EC 4.2.1.104
   Cyanate + Water -> Carbamate  (cytosol)
   Genes: HMPREF9551_RS19385 or WP_000616243.1
   MetaNetX MNXR17227

2. carbamate hydro-lyase (CBMTHL2), EC 4.2.1.104
   Carbamate + 2 proton <-> Carbon dioxide + Ammonium  (cytosol)
   Genes: HMPREF9551_RS19385 or WP_000616243.1
   MetaNetX MNXR81877

3. Cyanate C-N-lyase (CYNTCNL)
   Cyanate + proton + Bicarbonate <-> Carbamate + Carbon dioxide  (cytosol)
   Genes: WP_000616243.1 or HMPREF9551_RS19385

4. NADH:hydroxylamine oxidoreductase (HAMNOR)
   Water + Nicotinamide adenine dinucleotide + Ammonium <-> 2 proton + Hydroxylamine + Nicotinamide adenine dinucleotide - reduced  (cytosol)
   Genes: HMPREF9551_RS08845 or WP_000458809.1

5. nitric oxide dioxygenase (NODOx), EC 1.14.12.17
   Nicotinamide adenine dinucleotide - reduced + 2 Nitric oxide + 2 O2 -> proton + Nicotinamide adenine dinucleotide + 2 Nitrate  (cytosol)
   Genes: 749548.3.1306_88.peg
   MetaNetX MNXR3849

6. nitric oxide dioxygenase (NODOy), EC 1.14.12.17
   Nicotinamide adenine dinucleotide phosphate - reduced + 2 Nitric oxide + 2 O2 -> proton + Nicotinamide adenine dinucleotide phosphate + 2 Nitrate  (cytosol)
   Genes: 749548.3.1306_88.peg
   MetaNetX MNXR3850

7. Ureidoglycolate hydrolase (UGLYCH), EC 3.5.3.19
   Water + 2 proton + (-)-Ureidoglycolate -> Carbon dioxide + glyoxylate + 2 Ammonium  (cytosol)
   Genes: HMPREF9551_RS16540
   MetaNetX MNXR84388